Metabolic pathways - Chlamydia psittaci 6BC (part 1 of 3)
KEGG pathway chb01100
Organism: Chlamydia psittaci 6BC (Prokaryotes > Bacteria > Chlamydiota > Chlamydia)
The steps and any description are KEGG's general ones. This genome's genes are matched to them by orthology.
Class: Pathway map

Fatty acid biosynthesis, elongation (module M00083, complete in this genome):
(1) Acetyl-[acyl-carrier protein] + Malonyl-[acyl-carrier protein] <=> Acetoacetyl-[acp]. Acetyl-[acyl-carrier protein] + Malonyl-[acyl-carrier protein] <=> Acetoacetyl-[acp] + CO2 + Acyl-carrier protein (R04355, EC 2.3.1.179). Catalysed by 3-oxoacyl-[acyl-carrier-protein] synthase II: G5O_0890.
(2) Acetoacetyl-[acp] <=> (3R)-3-Hydroxybutanoyl-[acyl-carrier protein]. (3R)-3-Hydroxybutanoyl-[acyl-carrier protein] + NADP+ <=> Acetoacetyl-[acp] + NADPH + H+ (R04533, EC 1.1.1.100). Catalysed by 3-oxoacyl-[acyl-carrier protein] reductase: fabG (G5O_0522), G5O_0751.
(3) (3R)-3-Hydroxybutanoyl-[acyl-carrier protein] <=> But-2-enoyl-[acyl-carrier protein]. (3R)-3-Hydroxybutanoyl-[acyl-carrier protein] <=> But-2-enoyl-[acyl-carrier protein] + H2O (R04428, EC 4.2.1.59). Catalysed by 3-hydroxyacyl-[acyl-carrier-protein] dehydratase: fabZ (G5O_0106).
(4) But-2-enoyl-[acyl-carrier protein] <=> Butyryl-[acp]. Butyryl-[acp] + NAD+ <=> But-2-enoyl-[acyl-carrier protein] + NADH + H+ (R04429, EC 1.3.1.9). Catalysed by enoyl-[acyl-carrier protein] reductase I: enr-A (G5O_0416). Alternatively: Butyryl-[acp] + NADP+ <=> But-2-enoyl-[acyl-carrier protein] + NADPH + H+ (R04430, EC 1.3.1.10). Catalysed by enoyl-[acyl-carrier protein] reductase I: enr-A.
(5) Butyryl-[acp] + Malonyl-[acyl-carrier protein] <=> 3-Oxohexanoyl-[acp]. Butyryl-[acp] + Malonyl-[acyl-carrier protein] <=> 3-Oxohexanoyl-[acp] + CO2 + Acyl-carrier protein (R04952, EC 2.3.1.179). Catalysed by 3-oxoacyl-[acyl-carrier-protein] synthase II: G5O_0890.
(6) 3-Oxohexanoyl-[acp] <=> (3R)-3-Hydroxyhexanoyl-[acyl-carrier protein]. (3R)-3-Hydroxyhexanoyl-[acyl-carrier protein] + NADP+ <=> 3-Oxohexanoyl-[acp] + NADPH + H+ (R04953, EC 1.1.1.100). Catalysed by 3-oxoacyl-[acyl-carrier protein] reductase: fabG, G5O_0751.
(7) (3R)-3-Hydroxyhexanoyl-[acyl-carrier protein] <=> trans-Hex-2-enoyl-[acp]. (3R)-3-Hydroxyhexanoyl-[acyl-carrier protein] <=> trans-Hex-2-enoyl-[acp] + H2O (R04954, EC 4.2.1.59). Catalysed by 3-hydroxyacyl-[acyl-carrier-protein] dehydratase: fabZ.
(8) trans-Hex-2-enoyl-[acp] <=> Hexanoyl-[acp]. Hexanoyl-[acp] + NAD+ <=> trans-Hex-2-enoyl-[acp] + NADH + H+ (R04955, EC 1.3.1.9). Catalysed by enoyl-[acyl-carrier protein] reductase I: enr-A. Alternatively: Hexanoyl-[acp] + NADP+ <=> trans-Hex-2-enoyl-[acp] + NADPH + H+ (R04956, EC 1.3.1.10). Catalysed by enoyl-[acyl-carrier protein] reductase I: enr-A.
(9) Hexanoyl-[acp] + Malonyl-[acyl-carrier protein] <=> 3-Oxooctanoyl-[acp]. Hexanoyl-[acp] + Malonyl-[acyl-carrier protein] <=> 3-Oxooctanoyl-[acp] + CO2 + Acyl-carrier protein (R04957, EC 2.3.1.179). Catalysed by 3-oxoacyl-[acyl-carrier-protein] synthase II: G5O_0890.
(10) 3-Oxooctanoyl-[acp] <=> (3R)-3-Hydroxyoctanoyl-[acyl-carrier protein]. (3R)-3-Hydroxyoctanoyl-[acyl-carrier protein] + NADP+ <=> 3-Oxooctanoyl-[acp] + NADPH + H+ (R04536, EC 1.1.1.100). Catalysed by 3-oxoacyl-[acyl-carrier protein] reductase: fabG, G5O_0751.
(11) (3R)-3-Hydroxyoctanoyl-[acyl-carrier protein] <=> trans-Oct-2-enoyl-[acp]. (3R)-3-Hydroxyoctanoyl-[acyl-carrier protein] <=> trans-Oct-2-enoyl-[acp] + H2O (R04537, EC 4.2.1.59). Catalysed by 3-hydroxyacyl-[acyl-carrier-protein] dehydratase: fabZ.
(12) trans-Oct-2-enoyl-[acp] <=> Octanoyl-[acp]. Octanoyl-[acp] + NAD+ <=> trans-Oct-2-enoyl-[acp] + NADH + H+ (R04958, EC 1.3.1.9). Catalysed by enoyl-[acyl-carrier protein] reductase I: enr-A. Alternatively: Octanoyl-[acp] + NADP+ <=> trans-Oct-2-enoyl-[acp] + NADPH + H+ (R04959, EC 1.3.1.10). Catalysed by enoyl-[acyl-carrier protein] reductase I: enr-A.
(13) Octanoyl-[acp] + Malonyl-[acyl-carrier protein] <=> 3-Oxodecanoyl-[acp]. Octanoyl-[acp] + Malonyl-[acyl-carrier protein] <=> 3-Oxodecanoyl-[acp] + CO2 + Acyl-carrier protein (R04960, EC 2.3.1.179). Catalysed by 3-oxoacyl-[acyl-carrier-protein] synthase II: G5O_0890.
(14) 3-Oxodecanoyl-[acp] <=> (3R)-3-Hydroxydecanoyl-[acyl-carrier protein]. (3R)-3-Hydroxydecanoyl-[acyl-carrier protein] + NADP+ <=> 3-Oxodecanoyl-[acp] + NADPH (R04534, EC 1.1.1.100). Catalysed by 3-oxoacyl-[acyl-carrier protein] reductase: fabG, G5O_0751.
(15) (3R)-3-Hydroxydecanoyl-[acyl-carrier protein] <=> trans-Dec-2-enoyl-[acp]. (3R)-3-Hydroxydecanoyl-[acyl-carrier protein] <=> trans-Dec-2-enoyl-[acp] + H2O (R04535, EC 4.2.1.59). Catalysed by 3-hydroxyacyl-[acyl-carrier-protein] dehydratase: fabZ.
(16) trans-Dec-2-enoyl-[acp] <=> Decanoyl-[acp]. Decanoyl-[acp] + NAD+ <=> trans-Dec-2-enoyl-[acp] + NADH + H+ (R04961, EC 1.3.1.9). Catalysed by enoyl-[acyl-carrier protein] reductase I: enr-A. Alternatively: Decanoyl-[acp] + NADP+ <=> trans-Dec-2-enoyl-[acp] + NADPH + H+ (R04962, EC 1.3.1.10). Catalysed by enoyl-[acyl-carrier protein] reductase I: enr-A.
(17) Decanoyl-[acp] + Malonyl-[acyl-carrier protein] <=> 3-Oxododecanoyl-[acp]. Decanoyl-[acp] + Malonyl-[acyl-carrier protein] <=> 3-Oxododecanoyl-[acp] + CO2 + Acyl-carrier protein (R04963, EC 2.3.1.179). Catalysed by 3-oxoacyl-[acyl-carrier-protein] synthase II: G5O_0890.
(18) 3-Oxododecanoyl-[acp] <=> (3R)-3-Hydroxydodecanoyl-[acyl-carrier protein]. (3R)-3-Hydroxydodecanoyl-[acyl-carrier protein] + NADP+ <=> 3-Oxododecanoyl-[acp] + NADPH + H+ (R04964, EC 1.1.1.100). Catalysed by 3-oxoacyl-[acyl-carrier protein] reductase: fabG, G5O_0751.
(19) (3R)-3-Hydroxydodecanoyl-[acyl-carrier protein] <=> trans-Dodec-2-enoyl-[acp]. (3R)-3-Hydroxydodecanoyl-[acyl-carrier protein] <=> trans-Dodec-2-enoyl-[acp] + H2O (R04965, EC 4.2.1.59). Catalysed by 3-hydroxyacyl-[acyl-carrier-protein] dehydratase: fabZ.
(20) trans-Dodec-2-enoyl-[acp] <=> Dodecanoyl-[acyl-carrier protein]. Dodecanoyl-[acyl-carrier protein] + NAD+ <=> trans-Dodec-2-enoyl-[acp] + NADH + H+ (R04724, EC 1.3.1.9). Catalysed by enoyl-[acyl-carrier protein] reductase I: enr-A. Alternatively: Dodecanoyl-[acyl-carrier protein] + NADP+ <=> trans-Dodec-2-enoyl-[acp] + NADPH + H+ (R04725, EC 1.3.1.10). Catalysed by enoyl-[acyl-carrier protein] reductase I: enr-A.
(21) Dodecanoyl-[acyl-carrier protein] + Malonyl-[acyl-carrier protein] <=> 3-Oxotetradecanoyl-[acp]. Dodecanoyl-[acyl-carrier protein] + Malonyl-[acyl-carrier protein] <=> 3-Oxotetradecanoyl-[acp] + CO2 + Acyl-carrier protein (R04726, EC 2.3.1.179). Catalysed by 3-oxoacyl-[acyl-carrier-protein] synthase II: G5O_0890.
(22) 3-Oxotetradecanoyl-[acp] <=> (3R)-3-Hydroxytetradecanoyl-[acyl-carrier protein]. (3R)-3-Hydroxytetradecanoyl-[acyl-carrier protein] + NADP+ <=> 3-Oxotetradecanoyl-[acp] + NADPH + H+ (R04566, EC 1.1.1.100). Catalysed by 3-oxoacyl-[acyl-carrier protein] reductase: fabG, G5O_0751.
(23) (3R)-3-Hydroxytetradecanoyl-[acyl-carrier protein] <=> trans-Tetradec-2-enoyl-[acp]. (3R)-3-Hydroxytetradecanoyl-[acyl-carrier protein] <=> trans-Tetradec-2-enoyl-[acp] + H2O (R04568, EC 4.2.1.59). Catalysed by 3-hydroxyacyl-[acyl-carrier-protein] dehydratase: fabZ.
(24) trans-Tetradec-2-enoyl-[acp] <=> Tetradecanoyl-[acp]. Tetradecanoyl-[acp] + NAD+ <=> trans-Tetradec-2-enoyl-[acp] + NADH + H+ (R04966, EC 1.3.1.9). Catalysed by enoyl-[acyl-carrier protein] reductase I: enr-A. Alternatively: Tetradecanoyl-[acp] + NADP+ <=> trans-Tetradec-2-enoyl-[acp] + NADPH + H+ (R04967, EC 1.3.1.10). Catalysed by enoyl-[acyl-carrier protein] reductase I: enr-A.
(25) Tetradecanoyl-[acp] + Malonyl-[acyl-carrier protein] <=> 3-Oxohexadecanoyl-[acp]. Tetradecanoyl-[acp] + Malonyl-[acyl-carrier protein] <=> 3-Oxohexadecanoyl-[acp] + CO2 + Acyl-carrier protein (R04968, EC 2.3.1.179). Catalysed by 3-oxoacyl-[acyl-carrier-protein] synthase II: G5O_0890.
(26) 3-Oxohexadecanoyl-[acp] <=> (3R)-3-Hydroxypalmitoyl-[acyl-carrier protein]. (3R)-3-Hydroxypalmitoyl-[acyl-carrier protein] + NADP+ <=> 3-Oxohexadecanoyl-[acp] + NADPH + H+ (R04543, EC 1.1.1.100). Catalysed by 3-oxoacyl-[acyl-carrier protein] reductase: fabG, G5O_0751.
(27) (3R)-3-Hydroxypalmitoyl-[acyl-carrier protein] <=> trans-Hexadec-2-enoyl-[acp]. (3R)-3-Hydroxypalmitoyl-[acyl-carrier protein] <=> trans-Hexadec-2-enoyl-[acp] + H2O (R04544, EC 4.2.1.59). Catalysed by 3-hydroxyacyl-[acyl-carrier-protein] dehydratase: fabZ.
(28) trans-Hexadec-2-enoyl-[acp] <=> Hexadecanoyl-[acp]. Hexadecanoyl-[acp] + NAD+ <=> trans-Hexadec-2-enoyl-[acp] + NADH + H+ (R04969, EC 1.3.1.9). Catalysed by enoyl-[acyl-carrier protein] reductase I: enr-A. Alternatively: Hexadecanoyl-[acp] + NADP+ <=> trans-Hexadec-2-enoyl-[acp] + NADPH + H+ (R04970, EC 1.3.1.10). Catalysed by enoyl-[acyl-carrier protein] reductase I: enr-A.

Pentose phosphate pathway (Pentose phosphate cycle) (module M00004, complete in this genome):
(1) beta-D-Glucose 6-phosphate <=> D-Glucono-1,5-lactone 6-phosphate. beta-D-Glucose 6-phosphate + NADP+ <=> D-Glucono-1,5-lactone 6-phosphate + NADPH + H+ (R02736, EC 1.1.1.363, 1.1.1.49). Catalysed by glucose-6-phosphate 1-dehydrogenase: zwf (G5O_0578). Alternatively: beta-D-Glucose 6-phosphate + NAD+ <=> D-Glucono-1,5-lactone 6-phosphate + NADH + H+ (R10907, EC 1.1.1.363). Catalysed by glucose-6-phosphate 1-dehydrogenase: zwf.
(2) D-Glucono-1,5-lactone 6-phosphate <=> 6-Phospho-D-gluconate. D-Glucono-1,5-lactone 6-phosphate + H2O <=> 6-Phospho-D-gluconate (R02035, EC 3.1.1.31). Catalysed by 6-phosphogluconolactonase: pgl (G5O_0577).
(3) 6-Phospho-D-gluconate <=> D-Ribulose 5-phosphate. 6-Phospho-D-gluconate + NADP+ <=> D-Ribulose 5-phosphate + CO2 + NADPH + H+ (R01528, EC 1.1.1.44). Catalysed by 6-phosphogluconate dehydrogenase: gnd (G5O_0467). Alternatively: 6-Phospho-D-gluconate + NAD+ <=> D-Ribulose 5-phosphate + CO2 + NADH + H+ (R10221, EC 1.1.1.343). Catalysed by 6-phosphogluconate dehydrogenase: gnd.
(4) D-Ribulose 5-phosphate <=> D-Xylulose 5-phosphate (R01529, EC 5.1.3.1). Catalysed by ribulose-phosphate 3-epimerase: rpe (G5O_0589).
(5) From the product of step 3: D-Ribulose 5-phosphate <=> D-Ribose 5-phosphate. D-Ribose 5-phosphate <=> D-Ribulose 5-phosphate (R01056, EC 5.3.1.6). Catalysed by ribose 5-phosphate isomerase A: rpiA (G5O_0669).
(6) D-Ribose 5-phosphate + D-Xylulose 5-phosphate <=> Sedoheptulose 7-phosphate + D-Glyceraldehyde 3-phosphate. Sedoheptulose 7-phosphate + D-Glyceraldehyde 3-phosphate <=> D-Ribose 5-phosphate + D-Xylulose 5-phosphate (R01641, EC 2.2.1.1). Catalysed by transketolase: tkt (G5O_0914).
(7) Sedoheptulose 7-phosphate + D-Glyceraldehyde 3-phosphate <=> D-Erythrose 4-phosphate + D-Fructose 6-phosphate (R08575, EC 2.2.1.2). Catalysed by transaldolase: tal (G5O_0724).
(8) D-Erythrose 4-phosphate + D-Xylulose 5-phosphate <=> D-Fructose 6-phosphate + D-Glyceraldehyde 3-phosphate. D-Fructose 6-phosphate + D-Glyceraldehyde 3-phosphate <=> D-Erythrose 4-phosphate + D-Xylulose 5-phosphate (R01067, EC 2.2.1.1). Catalysed by transketolase: tkt.
(9) D-Fructose 6-phosphate <=> alpha-D-Glucose 6-phosphate. alpha-D-Glucose 6-phosphate <=> D-Fructose 6-phosphate (R13199, EC 5.3.1.9). Catalysed by glucose-6-phosphate isomerase: pgi (G5O_0771).
(10) alpha-D-Glucose 6-phosphate <=> beta-D-Glucose 6-phosphate (R02739, EC 5.3.1.9). Catalysed by glucose-6-phosphate isomerase: pgi.

Heme biosynthesis, plants and bacteria, glutamate => heme (module M00121, complete in this genome):
(1) L-Glutamate <=> L-Glutamyl-tRNA(Glu). tRNA(Glu) + L-Glutamate + ATP <=> L-Glutamyl-tRNA(Glu) + Diphosphate + AMP (R05578, EC 6.1.1.17). Catalysed by glutamyl-tRNA synthetase: gltX (G5O_0208).
(2) L-Glutamyl-tRNA(Glu) <=> (S)-4-Amino-5-oxopentanoate. L-Glutamyl-tRNA(Glu) + NADPH + H+ <=> (S)-4-Amino-5-oxopentanoate + tRNA(Glu) + NADP+ (R04109, EC 1.2.1.70). Catalysed by glutamyl-tRNA reductase: G5O_0038.
(3) (S)-4-Amino-5-oxopentanoate <=> 5-Aminolevulinate. 5-Aminolevulinate <=> (S)-4-Amino-5-oxopentanoate (R02272, EC 5.4.3.8). Catalysed by glutamate-1-semialdehyde 2,1-aminomutase: G5O_0666.
(4) 5-Aminolevulinate <=> Porphobilinogen. 2 5-Aminolevulinate <=> Porphobilinogen + 2 H2O (R00036, EC 4.2.1.24). Catalysed by porphobilinogen synthase: hemB (G5O_0008).
(5) Porphobilinogen <=> Hydroxymethylbilane. 4 Porphobilinogen + H2O <=> Hydroxymethylbilane + 4 Ammonia (R00084, EC 2.5.1.61). Catalysed by hydroxymethylbilane synthase: G5O_0371.
(6) Hydroxymethylbilane <=> Uroporphyrinogen III. Hydroxymethylbilane <=> Uroporphyrinogen III + H2O (R03165, EC 4.2.1.75). Catalysed by uroporphyrinogen-III synthase: hemD (G5O_0254).
(7) Uroporphyrinogen III <=> Coproporphyrinogen III. Uroporphyrinogen III <=> Coproporphyrinogen III + 4 CO2 (R03197, EC 4.1.1.37). Catalysed by uroporphyrinogen decarboxylase: hemE (G5O_0917).
(8) Coproporphyrinogen III <=> Protoporphyrinogen IX. Coproporphyrinogen III + 2 S-Adenosyl-L-methionine <=> Protoporphyrinogen IX + 2 CO2 + 2 L-Methionine + 2 5'-Deoxyadenosine (R06895, EC 1.3.98.3). Catalysed by oxygen-independent coproporphyrinogen III oxidase: hemN (G5O_0918).
(9) Protoporphyrinogen IX <=> Protoporphyrin. Protoporphyrinogen IX + 3 Oxygen <=> Protoporphyrin + 3 Hydrogen peroxide (R03222, EC 1.3.3.4). Catalysed by protoporphyrinogen/coproporphyrinogen III oxidase: hemG (G5O_0919).
(10) Protoporphyrin <=> Heme. Protoporphyrin + Fe2+ <=> Heme + 2 H+ (R00310, EC 4.98.1.1). Catalysed by protoporphyrin/coproporphyrin ferrochelatase: hemH (G5O_0158).

Deoxyribonucleotide biosynthesis, ADP/GDP/CDP/UDP => dATP/dGTP/dCTP/dUTP (module M00053, complete in this genome):
(1) ADP <=> dADP. dADP + Thioredoxin disulfide + H2O <=> Thioredoxin + ADP (R02017, EC 1.17.4.1). Catalysed by ribonucleoside-diphosphate reductase alpha chain: G5O_0817; ribonucleoside-diphosphate reductase beta chain: G5O_0816.
(2) dADP <=> dATP. ATP + dADP <=> ADP + dATP (R01137, EC 2.7.4.6). Catalysed by nucleoside-diphosphate kinase: G5O_0140.
(3) New starting compound: GDP <=> dGDP. dGDP + Thioredoxin disulfide + H2O <=> GDP + Thioredoxin (R02019, EC 1.17.4.1). Catalysed by ribonucleoside-diphosphate reductase alpha chain: G5O_0817; ribonucleoside-diphosphate reductase beta chain: G5O_0816.
(4) dGDP <=> dGTP. ATP + dGDP <=> ADP + dGTP (R01857, EC 2.7.4.6). Catalysed by nucleoside-diphosphate kinase: G5O_0140.
(5) New starting compound: CDP <=> dCDP. dCDP + Thioredoxin disulfide + H2O <=> Thioredoxin + CDP (R02024, EC 1.17.4.1). Catalysed by ribonucleoside-diphosphate reductase alpha chain: G5O_0817; ribonucleoside-diphosphate reductase beta chain: G5O_0816.
(6) dCDP <=> dCTP. ATP + dCDP <=> ADP + dCTP (R02326, EC 2.7.4.6). Catalysed by nucleoside-diphosphate kinase: G5O_0140.
(7) New starting compound: UDP <=> dUDP. dUDP + Thioredoxin disulfide + H2O <=> Thioredoxin + UDP (R02018, EC 1.17.4.1). Catalysed by ribonucleoside-diphosphate reductase alpha chain: G5O_0817; ribonucleoside-diphosphate reductase beta chain: G5O_0816.
(8) dUDP <=> dUTP. ATP + dUDP <=> ADP + dUTP (R02331, EC 2.7.4.6). Catalysed by nucleoside-diphosphate kinase: G5O_0140.

Shikimate pathway, phosphoenolpyruvate + erythrose-4P => chorismate (module M00022, complete in this genome):
(1) Phosphoenolpyruvate + D-Erythrose 4-phosphate <=> 2-Dehydro-3-deoxy-D-arabino-heptonate 7-phosphate. Phosphoenolpyruvate + D-Erythrose 4-phosphate + H2O <=> 2-Dehydro-3-deoxy-D-arabino-heptonate 7-phosphate + Orthophosphate (R01826, EC 2.5.1.54). Catalysed by 3-deoxy-7-phosphoheptulonate synthase: aroF (G5O_0291).
(2) 2-Dehydro-3-deoxy-D-arabino-heptonate 7-phosphate <=> 3-Dehydroquinate. 2-Dehydro-3-deoxy-D-arabino-heptonate 7-phosphate <=> 3-Dehydroquinate + Orthophosphate (R03083, EC 4.2.3.4). Catalysed by 3-dehydroquinate synthase: aroB (G5O_0761).
(3) 3-Dehydroquinate <=> 3-Dehydroshikimate. 3-Dehydroquinate <=> 3-Dehydroshikimate + H2O (R03084, EC 4.2.1.10). Catalysed by 3-dehydroquinate dehydratase / shikimate dehydrogenase: G5O_0762.
(4) 3-Dehydroshikimate <=> Shikimate. Shikimate + NADP+ <=> 3-Dehydroshikimate + NADPH + H+ (R02413, EC 1.1.1.25). Catalysed by 3-dehydroquinate dehydratase / shikimate dehydrogenase: G5O_0762.
(5) Shikimate <=> Shikimate 3-phosphate. ATP + Shikimate <=> ADP + Shikimate 3-phosphate (R02412, EC 2.7.1.71). Catalysed by shikimate kinase: aroK (G5O_0759).
(6) Shikimate 3-phosphate <=> 5-O-(1-Carboxyvinyl)-3-phosphoshikimate. Phosphoenolpyruvate + Shikimate 3-phosphate <=> Orthophosphate + 5-O-(1-Carboxyvinyl)-3-phosphoshikimate (R03460, EC 2.5.1.19). Catalysed by 3-phosphoshikimate 1-carboxyvinyltransferase: aroA (G5O_0758).
(7) 5-O-(1-Carboxyvinyl)-3-phosphoshikimate <=> Chorismate. 5-O-(1-Carboxyvinyl)-3-phosphoshikimate <=> Chorismate + Orthophosphate (R01714, EC 4.2.3.5). Catalysed by chorismate synthase: aroC (G5O_0760).

Glycolysis, core module involving three-carbon compounds (module M00002, complete in this genome):
(1) Glycerone phosphate <=> D-Glyceraldehyde 3-phosphate. D-Glyceraldehyde 3-phosphate <=> Glycerone phosphate (R01015, EC 5.3.1.1). Catalysed by triosephosphate isomerase (TIM): tpiA (G5O_0345).
(2) D-Glyceraldehyde 3-phosphate <=> 3-Phospho-D-glyceroyl phosphate. D-Glyceraldehyde 3-phosphate + Orthophosphate + NAD+ <=> 3-Phospho-D-glyceroyl phosphate + NADH + H+ (R01061, EC 1.2.1.12). Catalysed by glyceraldehyde 3-phosphate dehydrogenase (phosphorylating): gap (G5O_0133).
(3) 3-Phospho-D-glyceroyl phosphate <=> 3-Phospho-D-glycerate. ATP + 3-Phospho-D-glycerate <=> ADP + 3-Phospho-D-glyceroyl phosphate (R01512, EC 2.7.2.3). Catalysed by phosphoglycerate kinase: pgk (G5O_0077).
(4) 3-Phospho-D-glycerate <=> 2-Phospho-D-glycerate. 2-Phospho-D-glycerate <=> 3-Phospho-D-glycerate (R01518, EC 5.4.2.11). Catalysed by 2,3-bisphosphoglycerate-dependent phosphoglycerate mutase: G5O_0950.
(5) 2-Phospho-D-glycerate <=> Phosphoenolpyruvate. 2-Phospho-D-glycerate <=> Phosphoenolpyruvate + H2O (R00658, EC 4.2.1.11). Catalysed by enolase 1/2/3: eno (G5O_1012).
(6) Phosphoenolpyruvate <=> Pyruvate. ATP + Pyruvate <=> ADP + Phosphoenolpyruvate (R00200, EC 2.7.1.40). Catalysed by pyruvate kinase: pyk (G5O_0710).

Guanine ribonucleotide biosynthesis, IMP => GDP,GTP (module M00050, complete in this genome):
(1) IMP <=> Xanthosine 5'-phosphate. IMP + NAD+ + H2O <=> Xanthosine 5'-phosphate + NADH + H+ (R01130, EC 1.1.1.205). Catalysed by IMP dehydrogenase: G5O_0606.
(2) Xanthosine 5'-phosphate <=> GMP. ATP + Xanthosine 5'-phosphate + Ammonia <=> AMP + Diphosphate + GMP (R01230, EC 6.3.5.2). Catalysed by GMP synthase (glutamine-hydrolysing): G5O_0605. Alternatively: ATP + Xanthosine 5'-phosphate + L-Glutamine + H2O <=> AMP + Diphosphate + GMP + L-Glutamate (R01231, EC 6.3.5.2). Catalysed by GMP synthase (glutamine-hydrolysing): G5O_0605.
(3) GMP <=> GDP. ATP + GMP <=> ADP + GDP (R00332, EC 2.7.4.8). Catalysed by guanylate kinase: G5O_0687.
(4) GDP <=> GTP. ATP + GDP <=> ADP + GTP (R00330, EC 2.7.4.6). Catalysed by nucleoside-diphosphate kinase: G5O_0140.

Pyrimidine ribonucleotide biosynthesis, UMP => UDP/UTP,CDP/CTP (module M00052, complete in this genome):
(1) UMP <=> UDP. ATP + UMP <=> ADP + UDP (R00158, EC 2.7.4.22). Catalysed by uridylate kinase: pyrH (G5O_0058).
(2) UDP <=> UTP. ATP + UDP <=> ADP + UTP (R00156, EC 2.7.4.6). Catalysed by nucleoside-diphosphate kinase: G5O_0140.
(3) UTP <=> CTP. ATP + UTP + Ammonia <=> ADP + Orthophosphate + CTP (R00571, EC 6.3.4.2). Catalysed by CTP synthase: pyrG (G5O_0628). Alternatively: ATP + UTP + L-Glutamine + H2O <=> ADP + Orthophosphate + CTP + L-Glutamate (R00573, EC 6.3.4.2). Catalysed by CTP synthase: pyrG.
(4) CTP <=> CDP. ATP + CDP <=> ADP + CTP (R00570, EC 2.7.4.6). Catalysed by nucleoside-diphosphate kinase: G5O_0140.

Citrate cycle, second carbon oxidation, 2-oxoglutarate => oxaloacetate (module M00011, complete in this genome):
(1) 2-Oxoglutarate + Enzyme N6-(lipoyl)lysine => [Dihydrolipoyllysine-residue succinyltransferase] S-succinyldihydrolipoyllysine. 2-Oxoglutarate + Thiamin diphosphate <=> 3-Carboxy-1-hydroxypropyl-ThPP + CO2 (R00621, EC 1.2.4.2). Catalysed by 2-oxoglutarate dehydrogenase E1 component: sucA (G5O_0450). Then: 3-Carboxy-1-hydroxypropyl-ThPP + Enzyme N6-(lipoyl)lysine <=> [Dihydrolipoyllysine-residue succinyltransferase] S-succinyldihydrolipoyllysine + Thiamin diphosphate (R03316, EC 1.2.4.2). Catalysed by 2-oxoglutarate dehydrogenase E1 component: sucA. Alternatively: 2-Oxoglutarate + Enzyme N6-(lipoyl)lysine <=> [Dihydrolipoyllysine-residue succinyltransferase] S-succinyldihydrolipoyllysine + CO2 (R01700, EC 1.2.4.2). Catalysed by 2-oxoglutarate dehydrogenase E1 component: sucA.
(2) [Dihydrolipoyllysine-residue succinyltransferase] S-succinyldihydrolipoyllysine => Succinyl-CoA + Enzyme N6-(dihydrolipoyl)lysine. Succinyl-CoA + Enzyme N6-(dihydrolipoyl)lysine <=> CoA + [Dihydrolipoyllysine-residue succinyltransferase] S-succinyldihydrolipoyllysine (R02570, EC 2.3.1.61). Catalysed by 2-oxoglutarate dehydrogenase E2 component (dihydrolipoamide succinyltransferase): G5O_0248, G5O_0451.
(3) Enzyme N6-(dihydrolipoyl)lysine <=> Enzyme N6-(lipoyl)lysine. Enzyme N6-(dihydrolipoyl)lysine + NAD+ <=> Enzyme N6-(lipoyl)lysine + NADH + H+ (R07618, EC 1.8.1.4). Catalysed by dihydrolipoyl dehydrogenase: lpdA (G5O_0982).
(4) Succinyl-CoA <=> Succinate. ATP + Succinate + CoA <=> ADP + Orthophosphate + Succinyl-CoA (R00405, EC 6.2.1.5). Catalysed by succinyl-CoA synthetase alpha subunit: G5O_0824; succinyl-CoA synthetase beta subunit: G5O_0825.
(5) Succinate <=> Fumarate. Quinone + Succinate <=> Hydroquinone + Fumarate (R02164, EC 1.3.5.1). Catalysed by succinate dehydrogenase flavoprotein subunit: frdA (G5O_1019); succinate dehydrogenase iron-sulfur subunit: G5O_1018; succinate dehydrogenase cytochrome b subunit: G5O_1020.
(6) Fumarate <=> (S)-Malate. (S)-Malate <=> Fumarate + H2O (R01082, EC 4.2.1.2). Catalysed by fumarate hydratase, class II: fumC (G5O_0784).
(7) (S)-Malate <=> Oxaloacetate. (S)-Malate + NAD+ <=> Oxaloacetate + NADH + H+ (R00342, EC 1.1.1.37). Catalysed by malate dehydrogenase: G5O_0769.

Biotin biosynthesis, pimeloyl-ACP/CoA => biotin (module M00123, complete in this genome):
(1) Pimeloyl-[acyl-carrier protein] <=> 8-Amino-7-oxononanoate. Pimeloyl-[acyl-carrier protein] + L-Alanine <=> 8-Amino-7-oxononanoate + Acyl-carrier protein + CO2 (R10124, EC 2.3.1.47). Catalysed by 8-amino-7-oxononanoate synthase: bioF (G5O_0753), G5O_0883.
(2) New starting compound: Pimeloyl-CoA <=> 8-Amino-7-oxononanoate. Pimeloyl-CoA + L-Alanine <=> 8-Amino-7-oxononanoate + CoA + CO2 (R03210, EC 2.3.1.47). Catalysed by 8-amino-7-oxononanoate synthase: bioF, G5O_0883.
(3) 8-Amino-7-oxononanoate <=> 7,8-Diaminononanoate. S-Adenosyl-L-methionine + 8-Amino-7-oxononanoate <=> S-Adenosyl-4-methylthio-2-oxobutanoate + 7,8-Diaminononanoate (R03231, EC 2.6.1.62). Catalysed by adenosylmethionine---8-amino-7-oxononanoate aminotransferase: bioA (G5O_0755).
(4) 7,8-Diaminononanoate <=> Dethiobiotin. ATP + 7,8-Diaminononanoate + CO2 <=> ADP + Orthophosphate + Dethiobiotin (R03182, EC 6.3.3.3). Catalysed by dethiobiotin synthetase: G5O_0754.
(5) Dethiobiotin <=> Biotin. Dethiobiotin + Sulfur donor + 2 S-Adenosyl-L-methionine + 2 e- + 2 H+ <=> Biotin + 2 L-Methionine + 2 5'-Deoxyadenosine (R01078, EC 2.8.1.6). Catalysed by biotin synthase: bioB (G5O_0752).

Fatty acid biosynthesis, initiation (module M00082, complete in this genome):
(1) Acetyl-CoA <=> Malonyl-CoA. ATP + Acetyl-CoA + HCO3- <=> ADP + Orthophosphate + Malonyl-CoA (R00742, EC 6.4.1.2). Catalysed by acetyl-CoA carboxylase, biotin carboxylase subunit: accC (G5O_0592); acetyl-CoA carboxylase carboxyl transferase subunit alpha: accA (G5O_0408); acetyl-CoA carboxylase carboxyl transferase subunit beta: accD (G5O_0377); acetyl-CoA carboxylase biotin carboxyl carrier protein: accB (G5O_0591).
(2) Malonyl-CoA <=> Malonyl-[acyl-carrier protein]. Malonyl-CoA + Acyl-carrier protein <=> CoA + Malonyl-[acyl-carrier protein] (R01626, EC 2.3.1.39). Catalysed by [acyl-carrier-protein] S-malonyltransferase: fabD (G5O_0521).
(3) From the substrate of step 1: Acetyl-CoA <=> Acetyl-[acyl-carrier protein]. Reaction R01624. No gene is listed for this step.
(4) Acetyl-[acyl-carrier protein] + Malonyl-[acyl-carrier protein] <=> Acetoacetyl-[acp]. Reaction R04355 (G5O_0890), as in step 1 of module M00083.
- Alternative to steps 3-4: Acetyl-CoA + Malonyl-[acyl-carrier protein] <=> Acetoacetyl-[acp]. Acetyl-CoA + Malonyl-[acyl-carrier protein] <=> Acetoacetyl-[acp] + CoA + CO2 (R10707, EC 2.3.1.180). Catalysed by 3-oxoacyl-[acyl-carrier-protein] synthase III: G5O_0520.

UDP-GlcNAc biosynthesis, prokaryotes, Fru-6P => UDP-GlcNAc (module M00909, complete in this genome):
(1) D-Fructose 6-phosphate <=> D-Glucosamine 6-phosphate. L-Glutamine + D-Fructose 6-phosphate <=> L-Glutamate + D-Glucosamine 6-phosphate (R00768, EC 2.6.1.16). Catalysed by glutamine---fructose-6-phosphate transaminase (isomerizing): glmS (G5O_0829).
(2) D-Glucosamine 6-phosphate <=> alpha-D-Glucosamine 1-phosphate. alpha-D-Glucosamine 1-phosphate <=> D-Glucosamine 6-phosphate (R02060, EC 5.4.2.10). Catalysed by phosphoglucosamine mutase: glmM (G5O_0830).
(3) alpha-D-Glucosamine 1-phosphate <=> N-Acetyl-alpha-D-glucosamine 1-phosphate. Acetyl-CoA + alpha-D-Glucosamine 1-phosphate <=> CoA + N-Acetyl-alpha-D-glucosamine 1-phosphate (R05332, EC 2.3.1.157). Catalysed by glucosamine-1-phosphate N-acetyltransferase: G5O_1060.
(4) N-Acetyl-alpha-D-glucosamine 1-phosphate <=> UDP-N-acetyl-alpha-D-glucosamine. UTP + N-Acetyl-alpha-D-glucosamine 1-phosphate <=> Diphosphate + UDP-N-acetyl-alpha-D-glucosamine (R00416, EC 2.7.7.23). Catalysed by UDP-N-acetylglucosamine/UDP-N-acetylgalactosamine diphosphorylase: G5O_0958.

Phosphatidylethanolamine (PE) biosynthesis, PA => PS => PE (module M00093, complete in this genome):
(1) Phosphatidate <=> CDP-diacylglycerol. CTP + Phosphatidate <=> Diphosphate + CDP-diacylglycerol (R01799, EC 2.7.7.41). Catalysed by phosphatidate cytidylyltransferase: cdsA (G5O_0200).
(2) CDP-diacylglycerol <=> Phosphatidylserine. CDP-diacylglycerol + L-Serine <=> CMP + Phosphatidylserine (R01800, EC 2.7.8.8). Catalysed by CDP-diacylglycerol---serine O-phosphatidyltransferase: G5O_0818.
(3) Phosphatidylserine <=> Phosphatidylethanolamine. Phosphatidylserine <=> Phosphatidylethanolamine + CO2 (R02055, EC 4.1.1.65). Catalysed by phosphatidylserine decarboxylase: G5O_0975.

Glycogen biosynthesis, glucose-1P => glycogen/starch (module M00854, complete in this genome):
(1) D-Glucose 1-phosphate <=> UDP-glucose. Reaction R00289. No gene is listed for this step.
(2) UDP-glucose <=> Amylose. Reaction R00292. No gene is listed for this step.
(3) From the substrate of step 1: D-Glucose 1-phosphate <=> ADP-glucose. ATP + D-Glucose 1-phosphate <=> Diphosphate + ADP-glucose (R00948, EC 2.7.7.27). Catalysed by glucose-1-phosphate adenylyltransferase: glgC (G5O_0154).
(4) ADP-glucose <=> Amylose. ADP-glucose + Amylose <=> ADP + Amylose (R02421, EC 2.4.1.21). Catalysed by starch synthase: G5O_0861.
(5) Amylose <=> Starch (R02110, EC 2.4.1.18). Catalysed by 1,4-alpha-glucan branching enzyme: glgB (G5O_0299).

Reductive pentose phosphate cycle (Calvin cycle) (module M00165, partly present):
(1) CO2 + D-Ribulose 1,5-bisphosphate <=> 3-Phospho-D-glycerate. Reaction R00024. No gene is listed for this step.
(2) 3-Phospho-D-glycerate <=> 3-Phospho-D-glyceroyl phosphate. Reaction R01512 (pgk), as in step 3 of module M00002.
(3) 3-Phospho-D-glyceroyl phosphate <=> D-Glyceraldehyde 3-phosphate. Reaction R01061 (gap), as in step 2 of module M00002.
(4) D-Glyceraldehyde 3-phosphate <=> Glycerone phosphate. Reaction R01015 (tpiA), as in step 1 of module M00002.
(5) D-Glyceraldehyde 3-phosphate + Glycerone phosphate <=> D-Fructose 1,6-bisphosphate. D-Fructose 1,6-bisphosphate <=> Glycerone phosphate + D-Glyceraldehyde 3-phosphate (R01068, EC 4.1.2.13). Catalysed by fructose-bisphosphate aldolase, class I: G5O_0535.
(6) D-Fructose 1,6-bisphosphate <=> D-Fructose 6-phosphate. Reaction R00762. No gene is listed for this step.
(7) D-Fructose 6-phosphate + D-Glyceraldehyde 3-phosphate <=> D-Erythrose 4-phosphate + D-Xylulose 5-phosphate. Reaction R01067 (tkt), as in step 8 of module M00004.
(8) D-Erythrose 4-phosphate + Glycerone phosphate <=> Sedoheptulose 1,7-bisphosphate. Sedoheptulose 1,7-bisphosphate <=> Glycerone phosphate + D-Erythrose 4-phosphate (R01829, EC 4.1.2.13). Catalysed by fructose-bisphosphate aldolase, class I: G5O_0535.
(9) From the product of step 7: D-Erythrose 4-phosphate + D-Fructose 6-phosphate <=> Sedoheptulose 7-phosphate + D-Glyceraldehyde 3-phosphate. Reaction R08575 (tal), as in step 7 of module M00004.
(10) From the product of step 8: Sedoheptulose 1,7-bisphosphate <=> Sedoheptulose 7-phosphate. Reaction R01845. No gene is listed for this step.
(11) Sedoheptulose 7-phosphate + D-Glyceraldehyde 3-phosphate <=> D-Ribose 5-phosphate + D-Xylulose 5-phosphate. Reaction R01641 (tkt), as in step 6 of module M00004.
(12) D-Ribose 5-phosphate <=> D-Ribulose 5-phosphate. Reaction R01056 (rpiA), as in step 5 of module M00004.
(13) From the product of step 11: D-Xylulose 5-phosphate <=> D-Ribulose 5-phosphate. Reaction R01529 (rpe), as in step 4 of module M00004.
(14) D-Ribulose 5-phosphate <=> D-Ribulose 1,5-bisphosphate. Reaction R01523. No gene is listed for this step.

Riboflavin biosynthesis, plants and bacteria, GTP => riboflavin/FMN/FAD (module M00125, partly present):
(1) GTP <=> 2,5-Diamino-6-(5-phospho-D-ribosylamino)pyrimidin-4(3H)-one. GTP + 4 H2O <=> Formate + 2,5-Diamino-6-(5-phospho-D-ribosylamino)pyrimidin-4(3H)-one + 2 Orthophosphate (R00425, EC 3.5.4.25). Catalysed by 3,4-dihydroxy 2-butanone 4-phosphate synthase / GTP cyclohydrolase II: G5O_0941.
(2) 2,5-Diamino-6-(5-phospho-D-ribosylamino)pyrimidin-4(3H)-one <=> 5-Amino-6-(5'-phosphoribosylamino)uracil. 2,5-Diamino-6-(5-phospho-D-ribosylamino)pyrimidin-4(3H)-one + H2O <=> 5-Amino-6-(5'-phosphoribosylamino)uracil + Ammonia (R03459, EC 3.5.4.26). Catalysed by diaminohydroxyphosphoribosylaminopyrimidine deaminase / 5-amino-6-(5-phosphoribosylamino)uracil reductase: ribD (G5O_0942).
(3) 5-Amino-6-(5'-phosphoribosylamino)uracil <=> 5-Amino-6-(5'-phospho-D-ribitylamino)uracil. 5-Amino-6-(5'-phospho-D-ribitylamino)uracil + NADP+ <=> 5-Amino-6-(5'-phosphoribosylamino)uracil + NADPH + H+ (R03458, EC 1.1.1.193). Catalysed by diaminohydroxyphosphoribosylaminopyrimidine deaminase / 5-amino-6-(5-phosphoribosylamino)uracil reductase: ribD.
